Transport, solvent extrusion in an organism or community that the file does not name
Subsystem of SRR9220554.asm1 (Gibbons-Lab/2021_microbiome_course_data), a genome-scale metabolic model of an organism or community that the file does not name. It holds 3 reactions and 2 genes.
The model file names no subsystems; reactions are grouped by the subsystem or pathway that their identifiers have in BiGG, VMH, KEGG or MetaCyc, so a group may be only a fragment of its pathway.

- ATP [cytosol] + Chloramphenicol [cytosol] + H2O [cytosol] → ADP [cytosol] + Chloramphenicol [extracellular space] + H+ [cytosol] + Phosphate [cytosol]. Chloramphenicol extrusion via ABC system, encoded by k141_22_165.
- Formaldehyde [cytosol] + H+ [periplasm] → Formaldehyde [periplasm] + H+ [cytosol]. Formaldehyde extrusion  pp, encoded by k141_22_372.
- ATP [cytosol] + H2O [cytosol] + Phenylethyl alcohol [cytosol] → ADP [cytosol] + H+ [cytosol] + Phenylethyl alcohol [extracellular space] + Phosphate [cytosol]. Phenylethanol extrusiont via ABC system, encoded by k141_22_165.

Genes: k141_22_165, k141_22_372